One subsystem of L_lactis_NZ9000 (DriesClose/Validation-PaRMMoSaHN), a genome-scale metabolic model of an organism or community that the file does not name: 25 reactions and 10 genes.

- H2O + CO2 + D-Ribulose 1,5-bisphosphate => 2 H+ + 2 3-Phosphoglycerate in the cytosol. 3-phospho-D-glycerate carboxy-lyase (dimerizing; D-ribulose-1,5-bisphosphate-forming) (EC 4.1.1.39), no gene assigned.
- 3-Phosphoglycerate + ATP <=> ADP + 1,3-Bisphospho-D-glycerate in the cytosol. ATP:3-phospho-D-glycerate 1-phosphotransferase (EC 2.7.2.3), encoded by KDHFCO_01325.
- H+ + NADPH + 1,3-Bisphospho-D-glycerate => Phosphate + NADP + Glyceraldehyde3-phosphate in the cytosol. D-Glyceraldehyde-3-phosphate:NADP+ oxidoreductase(phosphorylating) (EC 1.2.1.13), encoded by KDHFCO_02840 or KDHFCO_13210.
- Glyceraldehyde3-phosphate <=> Glycerone-phosphate in the cytosol. D-glyceraldehyde-3-phosphate aldose-ketose-isomerase (EC 5.3.1.1), encoded by KDHFCO_07435.
- D-fructose-1,6-bisphosphate <=> Glycerone-phosphate + Glyceraldehyde3-phosphate in the cytosol. D-fructose-1,6-bisphosphate D-glyceraldehyde-3-phosphate-lyase (glycerone-phosphate-forming) (EC 4.1.2.13, 4.1.2.7), encoded by KDHFCO_11230.
- Sedoheptulose 1,7-bisphosphate <=> Glycerone-phosphate + D-Erythrose4-phosphate in the cytosol. Sedoheptulose 1,7-bisphosphate D-glyceraldehyde-3-phosphate-lyase (EC 4.1.2.13, 4.1.2.7), encoded by KDHFCO_11230.
- D-fructose-1-phosphate <=> Glycerone-phosphate + D-Glyceraldehyde in the cytosol. D-Fructose 1-phosphate D-glyceraldehyde-3-phosphate-lyase (EC 4.1.2.13, 4.1.2.7), encoded by KDHFCO_11230.
- 1,6-di-O-phosphonato-beta-D-fructofuranose <=> Glycerone-phosphate + Glyceraldehyde3-phosphate in the cytosol. beta-D-fructose-1,6-bisphosphate D-glyceraldehyde-3-phosphate-lyase (glycerone-phosphate-forming) (EC 4.1.2.13, 4.1.2.7), encoded by KDHFCO_11230.
- D-fructose-6-phosphate + Glyceraldehyde3-phosphate <=> D-Xylulose5-phosphate + D-Erythrose4-phosphate in the cytosol. D-Fructose 6-phosphate:D-glyceraldehyde-3-phosphate glycolaldehyde transferase (EC 2.2.1.1), encoded by KDHFCO_04545.
- D-Ribulose5-phosphate <=> D-Xylulose5-phosphate in the cytosol. D-Ribulose-5-phosphate 3-epimerase (EC 5.1.3.1), encoded by KDHFCO_05000 or KDHFCO_11400.
- Glyceraldehyde3-phosphate + Sedoheptulose7-phosphate <=> ribose-5-phosphate + D-Xylulose5-phosphate in the cytosol. Sedoheptulose-7-phosphate:D-glyceraldehyde-3-phosphate glycolaldehyde transferase (EC 2.2.1.1), encoded by KDHFCO_04545.
- ribose-5-phosphate <=> D-Ribulose5-phosphate in the cytosol. D-ribose-5-phosphate aldose-ketose-isomerase (EC 5.3.1.6), encoded by KDHFCO_13065.
- alpha-D-Ribose 5-phosphate <=> D-Ribulose5-phosphate in the cytosol. D-ribose-5-phosphate aldose-ketose-isomerase (EC 5.3.1.6), encoded by KDHFCO_13065.
- ribose-5-phosphate + Aminofructose 6-phosphate <=> Sedoheptulose7-phosphate + Iminoerythrose 4-phosphate in the cytosol. sedoheptulose-7-phosphate:D-glyceraldehyde-3-phosphate glycolaldehydetransferase (EC 2.2.1.1), encoded by KDHFCO_04545.
- TPP + Sedoheptulose7-phosphate <=> ribose-5-phosphate + 2-(1,2-Dihydroxyethyl)-TPP in the cytosol. D-Sedoheptulose-7-phosphate:thiamin diphosphate glycolaldehydetransferase (EC 2.2.1.1), encoded by KDHFCO_04545.
- TPP + D-Xylulose5-phosphate <=> Glyceraldehyde3-phosphate + 2-(1,2-Dihydroxyethyl)-TPP in the cytosol. D-xylulose-5-phosphate:thiamin diphosphate glycolaldehydetransferase (EC 2.2.1.1), encoded by KDHFCO_04545.
- Glyceraldehyde3-phosphate + Sedoheptulose7-phosphate <=> D-Xylulose5-phosphate + alpha-D-Ribose 5-phosphate in the cytosol. Sedoheptulose-7-phosphate:D-glyceraldehyde-3-phosphate glycolaldehyde transferase (EC 2.2.1.1), encoded by KDHFCO_04545.
- Glyceraldehyde3-phosphate + 6-O-phosphonato-beta-D-fructofuranose <=> D-Xylulose5-phosphate + D-Erythrose4-phosphate in the cytosol. beta-D-Fructose 6-phosphate:D-glyceraldehyde-3-phosphate glycolaldehyde transferase (EC 2.2.1.1), encoded by KDHFCO_04545.
- Aminofructose 6-phosphate + alpha-D-Ribose 5-phosphate <=> Sedoheptulose7-phosphate + Iminoerythrose 4-phosphate in the cytosol. sedoheptulose-7-phosphate:D-glyceraldehyde-3-phosphate glycolaldehydetransferase (EC 2.2.1.1), encoded by KDHFCO_04545.
- TPP + Sedoheptulose7-phosphate <=> 2-(1,2-Dihydroxyethyl)-TPP + alpha-D-Ribose 5-phosphate in the cytosol. D-Sedoheptulose-7-phosphate:thiamin diphosphate glycolaldehydetransferase (EC 2.2.1.1), encoded by KDHFCO_04545.
- H2O + D-fructose-1,6-bisphosphate => Phosphate + D-fructose-6-phosphate in the cytosol. D-Fructose-1,6-bisphosphate 1-phosphohydrolase (EC 3.1.3.11), encoded by KDHFCO_01395.
- D-Ribulose 1,5-bisphosphate + O2 => 2 H+ + 3-Phosphoglycerate + 2-Phosphoglycolate in the cytosol. D-Ribulose 1,5-bisphosphate oxygenase (EC 4.1.1.39), no gene assigned.
- H2O + 1,6-di-O-phosphonato-beta-D-fructofuranose => Phosphate + 6-O-phosphonato-beta-D-fructofuranose in the cytosol. beta-D-Fructose 1,6-bisphosphate 1-phosphohydrolase (EC 3.1.3.11), encoded by KDHFCO_01395.
- H2O + 1,6-di-O-phosphonato-beta-D-fructofuranose => Phosphate + D-fructose-6-phosphate in the cytosol. Fructose-bisphosphatase (EC 3.1.3.11), encoded by KDHFCO_01395.
- L-ribulose-5-phosphate <=> L-Xylulose 5-phosphate in the cytosol. Ribulose Phosphate 3 Epimerase (EC 5.1.3.1), encoded by KDHFCO_05000 or KDHFCO_11400.

Subsystem: Calvin-Benson-Bassham cycle